A KEGG organism pathway
Organism: Pseudoalteromonas sp. A25 (Prokaryotes > Bacteria > other Gammaproteobacteria > Pseudoalteromonas)
The steps and any description are KEGG's general ones. This genome's genes are matched to them by orthology.

Reaction sequence 1
1. L-Aspartate => 4-Phospho-L-aspartate. ATP + L-Aspartate <=> ADP + 4-Phospho-L-aspartate (R00480, EC 2.7.2.4). Catalysed by aspartate kinase: lysC_1 (PA25_07280), lysC_2 (PA25_15800); bifunctional aspartokinase / homoserine dehydrogenase 1: thrA (PA25_24290); bifunctional aspartokinase / homoserine dehydrogenase 2: PA25_12090, metL (PA25_30050).
2. 4-Phospho-L-aspartate => L-Aspartate 4-semialdehyde. L-Aspartate 4-semialdehyde + Orthophosphate + NADP+ <=> 4-Phospho-L-aspartate + NADPH + H+ (R02291, EC 1.2.1.11). Catalysed by aspartate-semialdehyde dehydrogenase: asd-2 (PA25_09820), asd (PA25_33110).
3. L-Aspartate 4-semialdehyde => (2S,4S)-4-Hydroxy-2,3,4,5-tetrahydrodipicolinate. L-Aspartate 4-semialdehyde + Pyruvate <=> (2S,4S)-4-Hydroxy-2,3,4,5-tetrahydrodipicolinate + H2O (R10147, EC 4.3.3.7). Catalysed by 4-hydroxy-tetrahydrodipicolinate synthase: dapA_1 (PA25_30840), dapA_3 (PA25_33700).
4. (2S,4S)-4-Hydroxy-2,3,4,5-tetrahydrodipicolinate => 2,3,4,5-Tetrahydrodipicolinate. 2,3,4,5-Tetrahydrodipicolinate + NAD+ + H2O <=> (2S,4S)-4-Hydroxy-2,3,4,5-tetrahydrodipicolinate + NADH + H+ (R04198, EC 1.17.1.8). Catalysed by 4-hydroxy-tetrahydrodipicolinate reductase: dapB (PA25_20570). Alternatively: 2,3,4,5-Tetrahydrodipicolinate + NADP+ + H2O <=> (2S,4S)-4-Hydroxy-2,3,4,5-tetrahydrodipicolinate + NADPH + H+ (R04199, EC 1.17.1.8). Catalysed by 4-hydroxy-tetrahydrodipicolinate reductase: dapB.
5. 2,3,4,5-Tetrahydrodipicolinate => N-Succinyl-2-L-amino-6-oxoheptanedioate. Succinyl-CoA + 2,3,4,5-Tetrahydrodipicolinate + H2O <=> CoA + N-Succinyl-2-L-amino-6-oxoheptanedioate (R04365, EC 2.3.1.117). Catalysed by 2,3,4,5-tetrahydropyridine-2,6-dicarboxylate N-succinyltransferase: dapD_1 (PA25_22770), dapD_2 (PA25_30850).
6. N-Succinyl-2-L-amino-6-oxoheptanedioate <=> N-Succinyl-LL-2,6-diaminoheptanedioate. N-Succinyl-LL-2,6-diaminoheptanedioate + 2-Oxoglutarate <=> N-Succinyl-2-L-amino-6-oxoheptanedioate + L-Glutamate (R04475, EC 2.6.1.17). Catalysed by acetylornithine/N-succinyldiaminopimelate aminotransferase: argD_1 (PA25_29870), argD_2 (PA25_32430).
7. N-Succinyl-LL-2,6-diaminoheptanedioate => LL-2,6-Diaminoheptanedioate. N-Succinyl-LL-2,6-diaminoheptanedioate + H2O <=> Succinate + LL-2,6-Diaminoheptanedioate (R02734, EC 3.5.1.18). Catalysed by succinyl-diaminopimelate desuccinylase: dapE_1 (PA25_08390), dapE_2 (PA25_13560).
8. LL-2,6-Diaminoheptanedioate <=> meso-2,6-Diaminoheptanedioate (R02735, EC 5.1.1.7). Catalysed by diaminopimelate epimerase: dapF (PA25_00700).
9. meso-2,6-Diaminoheptanedioate => L-Lysine. meso-2,6-Diaminoheptanedioate <=> L-Lysine + CO2 (R00451, EC 4.1.1.20). Catalysed by diaminopimelate decarboxylase: lysA_1 (PA25_00710), lysA_2 (PA25_30860).

Further reactions
  meso-2,6-Diaminoheptanedioate => UDP-N-acetylmuramoyl-L-alanyl-gamma-D-glutamyl-meso-2,6-diaminopimelate. ATP + UDP-N-acetylmuramoyl-L-alanyl-D-glutamate + meso-2,6-Diaminoheptanedioate <=> ADP + Orthophosphate + UDP-N-acetylmuramoyl-L-alanyl-gamma-D-glutamyl-meso-2,6-diaminopimelate (R02788, EC 6.3.2.13). Catalysed by UDP-N-acetylmuramoyl-L-alanyl-D-glutamate--2,6-diaminopimelate ligase: murE (PA25_03330).
  UDP-N-acetylmuramoyl-L-alanyl-gamma-D-glutamyl-meso-2,6-diaminopimelate => UDP-N-acetylmuramoyl-L-alanyl-D-glutamyl-6-carboxy-L-lysyl-D-alanyl-D-alanine. ATP + UDP-N-acetylmuramoyl-L-alanyl-gamma-D-glutamyl-meso-2,6-diaminopimelate + D-Alanyl-D-alanine <=> ADP + Orthophosphate + UDP-N-acetylmuramoyl-L-alanyl-D-glutamyl-6-carboxy-L-lysyl-D-alanyl-D-alanine (R04617, EC 6.3.2.10). Catalysed by UDP-N-acetylmuramoyl-tripeptide--D-alanyl-D-alanine ligase: murF (PA25_03340).
  L-Homoserine <=> L-Aspartate 4-semialdehyde. L-Homoserine + NAD+ <=> L-Aspartate 4-semialdehyde + NADH + H+ (R01773, EC 1.1.1.3). Catalysed by bifunctional aspartokinase / homoserine dehydrogenase 1: thrA; bifunctional aspartokinase / homoserine dehydrogenase 2: PA25_12090, metL.
  L-Homoserine <=> L-Aspartate 4-semialdehyde. L-Homoserine + NADP+ <=> L-Aspartate 4-semialdehyde + NADPH + H+ (R01775, EC 1.1.1.3). Catalysed by bifunctional aspartokinase / homoserine dehydrogenase 1: thrA; bifunctional aspartokinase / homoserine dehydrogenase 2: PA25_12090, metL.

The pathway described above: Lysine biosynthesis - Pseudoalteromonas sp. A25
KEGG pathway psaz00300
Class: Metabolism > Amino acid metabolism

Modules complete in this genome
  Lysine biosynthesis, succinyl-DAP pathway, aspartate => lysine (M00016)
